Transport in Listeria monocytogenes serotype 4b str. 02-1289
Subsystem of 1196172.3 (emmamglass/PATHGENN), a genome-scale metabolic model of Listeria monocytogenes serotype 4b str. 02-1289. It holds 36 reactions.
The model file names no subsystems; reactions are grouped by the subsystem or pathway that their identifiers have in BiGG, VMH, KEGG or MetaCyc, so a group may be only a fragment of its pathway.

reaction | equation | compartment | EC | gene rule | PMID
rxn05222_c: tryptophan uptake | L-Tryptophan [extracellular] => L-Tryptophan [cytosol] | several | - | - | -
rxn09166_c: Pantothenate transport via diffusion (extracellular to periplasm) | PAN [extracellular] => PAN [cytosol] | several | - | - | -
rxn29888_c: Folate Transport (Plasma Membrane) | Folate [extracellular] => Folate [cytosol] | several | - | - | -
rxn05241_c: L-Isoleucine Transport In Via Sodium Symport | L-Isoleucine [extracellular] + Na+ [extracellular] => Na+ [cytosol] + L-Isoleucine [cytosol] | several | - | - | -
rxn09865_c: aspartate-glutamate peroxisomal shuttle | L-Glutamate [extracellular] + L-Aspartate [extracellular] => L-Glutamate [cytosol] + L-Aspartate [cytosol] | several | - | - | -
rxn09121_c: phosphate transport via diffusion (extracellular to periplasm) | Phosphate [extracellular] => Phosphate [cytosol] | several | - | - | -
rxn05616_c: magnesium transport in/out via permease (no H+) | Mg [extracellular] => Mg [cytosol] | several | 1.A.35.-.- | - | -
rxn29122_c: TRANS-RXN0-240.cp | BIOT [extracellular] => BIOT [cytosol] | several | - | - | -
rxn09339_c: L-tyrosine transport via diffusion (extracellular to periplasm) | L-Tyrosine [extracellular] => L-Tyrosine [cytosol] | several | - | - | -
rxn32502_c: - | L-Proline [extracellular] + L-Glutamate [extracellular] => L-Glutamate [cytosol] + L-Proline [cytosol] | several | - | - | -
rxn09366_c: uracil transport via diffusion (extracellular to periplasm) | Uracil [extracellular] => Uracil [cytosol] | several | - | - | -
rxn08920_c: L-methionine transport via diffusion (extracellular to periplasm) | L-Methionine [extracellular] => L-Methionine [cytosol] | several | - | - | -
rxn08786_c: L-leucine transport via diffusion (extracellular to periplasm) | L-Leucine [extracellular] => L-Leucine [cytosol] | several | - | - | -
rxn29369_c: Trans-Rxnavi-26433.Ce.Brachyexp.2-Deoxyribose_2-Deoxyribose | Thyminose [extracellular] => Thyminose [cytosol] | several | - | - | -
rxn08721_c: L-histidine transport via diffusion (extracellular to periplasm) | L-Histidine [extracellular] => L-Histidine [cytosol] | several | - | - | -
rxn13097_c: Vitamin B6 Transport (Plasma Membrane) | Pyridoxol [extracellular] => Pyridoxol [cytosol] | several | - | - | -
rxn08747_c: L-isoleucine transport via diffusion (extracellular to periplasm) | L-Isoleucine [extracellular] => L-Isoleucine [cytosol] | several | - | - | -
rxn08234_c: chloride (Cl-1) transport via diffusion (extracellular to periplasm) | Cl- [extracellular] => Cl- [cytosol] | several | - | - | -
rxn08947_c: manganese transport in via permease (no H+) | Mn2+ [extracellular] => Mn2+ [cytosol] | several | - | - | -
rxn10867_c: Nicotinamide Transport | Nicotinamide [extracellular] => Nicotinamide [cytosol] | several | - | - | -
rxn08856_c: L-lysine transport via diffusion (extracellular to periplasm) | L-Lysine [extracellular] => L-Lysine [cytosol] | several | - | - | -
rxn08186_c: calcium (Ca+2) transport via diffusion (extracellular to periplasm) | Ca2+ [extracellular] => Ca2+ [cytosol] | several | - | - | -
rxn05206_c: Potassium uptake | K+ [extracellular] => K+ [cytosol] | several | 1.A.1.-.- | - | -
rxn05224_c: Riboflavin permease | Riboflavin [extracellular] => Riboflavin [cytosol] | several | - | - | -
rxn08241_c: cobalt (Co+2) transport via diffusion (extracellular to periplasm) | Co2+ [extracellular] => Co2+ [cytosol] | several | - | - | -
rxn08737_c: Hypoxanthine transport via diffusion (extracellular to periplasm) | HYXN [extracellular] => HYXN [cytosol] | several | - | - | -
rxn09247_c: L-serine via sodium symport (periplasm) | L-Serine [extracellular] + Na+ [extracellular] => L-Serine [cytosol] + Na+ [cytosol] | several | - | - | -
rxn05215_c: Alanine-Sodium Symporter | L-Alanine [extracellular] + Na+ [extracellular] => L-Alanine [cytosol] + Na+ [cytosol] | several | - | - | -
rxn09118_c: L-phenylalanine transport via diffusion (extracellular to periplasm) | L-Phenylalanine [extracellular] => L-Phenylalanine [cytosol] | several | - | - | -
rxn27379_c: sodium independent glutamine/arginine exchange | L-Arginine [extracellular] + L-Glutamine [extracellular] => L-Arginine [cytosol] + L-Glutamine [cytosol] | several | - | - | -
rxn08617_c: glucose transport via diffusion (extracellular to periplasm) | D-Glucose [extracellular] => D-Glucose [cytosol] | several | - | - | -
rxn05220_c: Trans-Rxnbwi-115362.Ce.Maizeexp.Asn_Asn | L-Asparagine [extracellular] => L-Asparagine [cytosol] | several | - | - | -
rxn08284_c: L-cysteine transport via diffusion (extracellular to periplasm) | L-Cysteine [extracellular] => L-Cysteine [cytosol] | several | - | - | -
rxn09307_c: L-threonine transport via diffusion (extracellular to periplasm) | L-Threonine [extracellular] => L-Threonine [cytosol] | several | - | - | -
rxn05218_c: Trans-Rxnbwi-115362.Ce.Maizeexp.Gly_Gly | Glycine [extracellular] => Glycine [cytosol] | several | - | - | -
rxn05242_c: L-Valine Transport In Via Sodium Symport | L-Valine [extracellular] + Na+ [extracellular] => L-Valine [cytosol] + Na+ [cytosol] | several | - | - | -